AGORA2 Enterococcus faecalis T2: Histidine metabolism
Organism: Enterococcus faecalis T2
4 reactions and 4 genes.

reaction | equation | compartment | EC | gene rule | PMID
FGLU: formimidoylglutamase | N-Formimidoyl-L-glutamate + Water + proton -> Formamide + L-glutamate | cytosol | 3.5.3.8 | EFBG_RS19595 | -
HISD: Histidase | L-histidine -> Ammonium + Urocanate | cytosol | 4.3.1.3 | WP_002390646.1 | -
IMACTD: Imidazole Acetaldeyde Dehydrogenase | Water + imidazole-4-acetaldehyde + Nicotinamide adenine dinucleotide -> 2 proton + imidazol-4-ylacetate + Nicotinamide adenine dinucleotide - reduced | cytosol | 1.2.1.3 | WP_002359363.1 | -
NFASPAH: N-Formyl-L-aspartate amidohydrolase | Water + N-Formyl-L-aspartate <-> L-aspartate + Formate | cytosol | - | EFBG_RS12430 | -

Genes: EFBG_RS19595, WP_002390646.1, WP_002359363.1, EFBG_RS12430